pyrimidine deoxyribonucleotides de novo biosynthesis IV in an organism or community that the file does not name
Subsystem of filtered-Reactions.tbl (DriesClose/Validation-PaRMMoSaHN), a genome-scale metabolic model of an organism or community that the file does not name. It holds 24 reactions and 23 genes.

1. ATP phosphohydrolase (protein-secreting) (rxn00062_c0), EC 7.1.2.2, 3.6.3.14
   H2O + ATP => Phosphate + H+ + ADP  (cytosol)
   Genes: (KDHFCO_10065 and KDHFCO_10075) or KDHFCO_01420 or KDHFCO_01425 or KDHFCO_01725 or KDHFCO_01730 or KDHFCO_06260 or KDHFCO_06265 or KDHFCO_06510 or KDHFCO_08035 or KDHFCO_08250 or KDHFCO_08415 or KDHFCO_09605 or KDHFCO_09630 or KDHFCO_09810 or KDHFCO_09815 or KDHFCO_10050 or KDHFCO_10265

2. UTP phosphohydrolase (rxn00120_c0), EC 3.6.1.15
   H2O + UTP => Phosphate + H+ + UDP  (cytosol)
   Genes: KDHFCO_08035

3. GTP phosphohydrolase (vesicle-releasing) (rxn00241_c0), EC 3.6.1.15
   H2O + GTP => Phosphate + H+ + GDP  (cytosol)
   Genes: KDHFCO_08035

4. CTP phosphohydrolase (rxn00408_c0), EC 3.6.1.15
   H2O + CTP => Phosphate + H+ + CDP  (cytosol)
   Genes: KDHFCO_08035

5. 2'-Deoxycytidine diphosphate:oxidized-thioredoxin 2'-oxidoreductase (rxn06076_c0), EC 1.17.4.1
   CDP + trdrd => H2O + dCDP + trdox  (cytosol)
   Genes: KDHFCO_08005 and KDHFCO_08010

6. 2'-Deoxyribonucleoside diphosphate:oxidized-thioredoxin 2'-oxidoreductase (rxn06641_c0), EC 1.17.4.1
   H2O + trdox + 2'-Deoxyribonucleoside diphosphate <=> trdrd + Ribonucleoside diphosphate  (cytosol)
   Genes: KDHFCO_08005 and KDHFCO_08010

7. 2'-Deoxyadenosine 5'-diphosphate:oxidized-thioredoxin 2'-oxidoreductase (rxn05231_c0), EC 1.17.4.1
   ADP + trdrd => H2O + dADP + trdox  (cytosol)
   Genes: KDHFCO_08005 and KDHFCO_08010

8. 2'-Deoxyguanosine 5'-diphosphate:oxidized-thioredoxin 2'-oxidoreductase (rxn05233_c0), EC 1.17.4.1
   GDP + trdrd => H2O + dGDP + trdox  (cytosol)
   Genes: KDHFCO_08005 and KDHFCO_08010

9. 2'-Deoxyuridine 5'-diphosphate:oxidized-thioredoxin 2'-oxidoreductase (rxn06075_c0), EC 1.17.4.1
   UDP + trdrd => H2O + dUDP + trdox  (cytosol)
   Genes: KDHFCO_08005 and KDHFCO_08010

10. ATP:dUMP phosphotransferase (rxn01517_c0), EC 2.7.4.12, 2.7.4.13, 2.7.4.9
   H+ + ATP + dUMP <=> ADP + dUDP  (cytosol)
   Genes: KDHFCO_02175

11. Thiamin diphosphate phosphohydrolase (rxn00436_c0), EC 3.6.1.15
   H2O + TPP => Phosphate + 2 H+ + Thiamine phosphate  (cytosol)
   Genes: KDHFCO_08035

12. ITP phosphohydrolase (rxn00513_c0), EC 3.6.1.15
   H2O + ITP => Phosphate + H+ + IDP  (cytosol)
   Genes: KDHFCO_08035

13. NTP phosphohydrolase (rxn01666_c0), EC 3.6.1.15
   H2O + NTP => Phosphate + H+ + NDP  (cytosol)
   Genes: KDHFCO_08035

14. dUTP nucleotidohydrolase (rxn01677_c0), EC 3.6.1.15
   H2O + dUTP => Phosphate + H+ + dUDP  (cytosol)
   Genes: KDHFCO_08035

15. dCTP aminohydrolase (dUMP-forming) (rxn05059_c0), EC 3.5.4.30
   2 H2O + dCTP => PPi + H+ + NH3 + dUMP  (cytosol)

16. 5,10-Methylenetetrahydrofolate:dUMP C-methyltransferase (rxn01520_c0), EC 2.1.1.45
   5-10-Methylenetetrahydrofolate + dUMP => Dihydrofolate + dTMP  (cytosol)
   Genes: KDHFCO_05035

17. ATP:dTMP phosphotransferase (rxn01513_c0), EC 2.7.4.12, 2.7.4.13, 2.7.4.9
   H+ + ATP + dTMP <=> ADP + dTDP  (cytosol)
   Genes: KDHFCO_02175 or KDHFCO_11165

18. TMDSf (rxn11007_c0), EC 2.1.1.45
   5-10-Methylenetetrahydrofolate + dUMP + FMNH2 <=> H+ + FMN + Tetrahydrofolate + dTMP  (cytosol)
   Genes: KDHFCO_05035

19. nucleoside-triphosphatase (dITP) (rxn09011_c0), EC 3.6.1.15
   H2O + dITP => Phosphate + H+ + dIDP  (cytosol)
   Genes: KDHFCO_08035

20. nucleoside-triphosphatase (XTP) (rxn09012_c0), EC 3.6.1.15
   H2O + XTP => Phosphate + H+ + XDP  (cytosol)
   Genes: KDHFCO_08035

21. nucleoside triphosphate phosphohydrolase (rxn09516_c0), EC 3.6.1.15
   H2O + dGTP => Phosphate + H+ + dGDP  (cytosol)
   Genes: KDHFCO_08035

22. nucleoside triphosphate phosphohydrolase (rxn10583_c0), EC 3.6.1.15
   H2O + dATP => Phosphate + H+ + dADP  (cytosol)
   Genes: KDHFCO_08035

23. nucleoside triphosphate phosphohydrolase (rxn10584_c0), EC 3.6.1.15
   H2O + dCTP => Phosphate + H+ + dCDP  (cytosol)
   Genes: KDHFCO_08035

24. NUCLEOSIDE-TRIPHOSPHATASE-RXN (rxn38189_c0), EC 3.6.1.15
   H2O + TTP => Phosphate + H+ + dTDP  (cytosol)
   Genes: KDHFCO_08035